Aromatic Compound degradation in an organism or community that the file does not name
Subsystem of SRR9222056.asm1 (Gibbons-Lab/2021_microbiome_course_data), a genome-scale metabolic model of an organism or community that the file does not name. It holds 6 reactions and 3 genes.
The model file names no subsystems; reactions are grouped by the subsystem or pathway that their identifiers have in BiGG, VMH, KEGG or MetaCyc, so a group may be only a fragment of its pathway.

reaction | equation | compartment | EC | gene rule | PMID
Benzylsuccinate synthase | Fumarate + Toluene <=> Benzylsuccinate | cytosol | 4.1.99.11 | k79_110_40 | -
2-[hydroxy(phenyl)methyl]-succinyl-CoA dehydrogenase | (Hydroxymethylphenyl)succinyl-CoA + NAD+ <=> H+ + NADH + O-Succinylbenzoyl-CoA | cytosol | - | k79_140_92 and k79_159_55 | -
Benzoylsuccinyl-CoA thiolase | CoA + 4 H+ + O-Succinylbenzoyl-CoA <=> Benzoyl-CoA + Succinyl-CoA | cytosol | - | - | -
4-hydroxybenzaldehyde dehydrogenase | 4-Hydroxybenzaldehyde + H2O + NAD+ <=> 4-Hydroxybenzoate + 2 H+ + NADH | cytosol | 1.2.1.28, 1.2.1.64 | - | -
Benzaldehyde dehydrogenase | Benzaldehyde + H2O + NAD+ <=> Benzoate + 2 H+ + NADH | cytosol | 1.2.1.28, 1.2.1.29 | - | -
Benzoate CoA ligase | ATP + Benzoate + CoA + 4 H+ => AMP + Benzoyl-CoA + Diphosphate | cytosol | 6.2.1.25 | - | -